Cardiolipin Biosynthesis CL(i-14:0/i-12:0/i-21:0/a-21:0)[rac] (SMP0377811)

Organism: Homo sapiens
Category: Metabolite Pathway / Metabolic

Summary
Cardiolipin (CL) is an important component of the inner mitochondrial membrane where it constitutes about 20% of the total lipid composition. It is essential for the optimal function of numerous enzymes that are involved in mitochondrial energy metabolism (Wikipedia). Cardiolipin biosynthesis occurs mainly in the mitochondria, but there also exists an alternative synthesis route for CDP-diacylglycerol that takes place in the endoplasmic reticulum. This second route may supplement this pathway. All membrane-localized enzymes are coloured dark green in the image. First, dihydroxyacetone phosphate (or glycerone phosphate) from glycolysis is used by the cytosolic enzyme glycerol-3-phosphate dehydrogenase [NAD(+)] to synthesize sn-glycerol 3-phosphate. Second, the mitochondrial outer membrane enzyme glycerol-3-phosphate acyltransferase esterifies an acyl-group to the sn-1 position of sn-glycerol 3-phosphate to form 1-acyl-sn-glycerol 3-phosphate (lysophosphatidic acid or LPA). Third, the enzyme 1-acyl-sn-glycerol-3-phosphate acyltransferase converts LPA into phosphatidic acid (PA or 1,2-diacyl-sn-glycerol 3-phosphate) by esterifying an acyl-group to the sn-2 position of the glycerol backbone. PA is then transferred to the inner mitochondrial membrane to continue cardiolipin synthesis. Fourth, magnesium-dependent phosphatidate cytidylyltransferase catalyzes the conversion of PA into CDP-diacylglycerol. Fifth, CDP-diacylglycerol--glycerol-3-phosphate 3-phosphatidyltransferase synthesizes phosphatidylglycerophosphate (PGP). Sixth, phosphatidylglycerophosphatase and protein-tyrosine phosphatase dephosphorylates PGP to form phosphatidylglycerol (PG). Last, cardiolipin synthase catalyzes the synthesis of cardiolipin by transferring a phosphatidyl group from a second CDP-diacylglycerol to PG. It requires a divalent metal cation cofactor.

Reactions among these elements
1. Dihydroxyacetone phosphate + NADH => Glycerol 3-phosphate + NAD; catalysed by Glycerol-3-phosphate dehydrogenase [NAD(+)], cytoplasmic (GPD1)
2. Isotetradecanoyl-CoA + Glycerol 3-phosphate => Coenzyme A + LysoPA(i-14:0/0:0); catalysed by Glycerol-3-phosphate acyltransferase (GPAM)
3. LysoPA(i-14:0/0:0) + Isododecanoyl-CoA => PA(i-14:0/i-12:0) + Coenzyme A; catalysed by 1-Acyl-sn-glycerol-3-phosphate acyltransferase epsilon (AGPAT5)
4. Cytidine triphosphate + PA(i-14:0/i-12:0) => Pyrophosphate + CDP-DG(i-14:0/i-12:0); catalysed by Phosphatidate cytidylyltransferase 2 (CDS2)
5. CDP-DG(i-14:0/i-12:0) + Glycerol 3-phosphate => PGP(i-14:0/i-12:0) + Cytidine monophosphate; catalysed by CDP-diacylglycerol--glycerol-3-phosphate 3-phosphatidyltransferase, mitochondrial (PGS1)

Proteins
Glycerol-3-phosphate dehydrogenase [NAD(+)], cytoplasmic (GPD1, P21695); 1-Acyl-sn-glycerol-3-phosphate acyltransferase epsilon (AGPAT5, Q9NUQ2); Phosphatidate cytidylyltransferase 2 (CDS2, O95674); CDP-diacylglycerol--glycerol-3-phosphate 3-phosphatidyltransferase, mitochondrial (PGS1, Q32NB8); Phosphatidylglycerophosphatase and protein-tyrosine phosphatase 1 (PTPMT1, Q8WUK0); Cardiolipin synthase (CRLS1, Q9UJA2); Glycerol-3-phosphate acyltransferase

Genes in the diagram
GPAM

Metabolites
CDP-DG(i-14:0/i-12:0); CDP-DG(i-21:0/a-21:0); Coenzyme A; Cytidine monophosphate; Cytidine triphosphate; Dihydroxyacetone phosphate; Glycerol 3-phosphate; Hydrogen Ion; Isododecanoyl-CoA; Isotetradecanoyl-CoA; LysoPA(i-14:0/0:0); NAD; NADH; PA(i-14:0/i-12:0); PG(16:0/16:0); PGP(i-14:0/i-12:0); Phosphate; Pyrophosphate; Water

References
PMID 16678169, PMID 21173190, PMID 22409430, PMID 16460752, PMID 24549054, PMID 7772607, PMID 14702039, PMID 17974005